ECOR55_model (tsuruubi/ECORMA): Transport, Outer Membrane Porin (part 2 of 3)
Organism: an organism or community that the file does not name
277 reactions and 14 genes.
The model file names no subsystems; reactions are grouped by the subsystem or pathway that their identifiers have in BiGG, VMH, KEGG or MetaCyc, so a group may be only a fragment of its pathway.

94. DUMP transport via diffusion (extracellular to periplasm)
   DUMP [extracellular space] <=> DUMP [periplasm]
   Genes: ECOR55_cds_0339 or ECOR55_cds_0706 or ECOR55_cds_0939 or ECOR55_cds_1929 or ECOR55_cds_2550 or ECOR55_cds_3510 or ECOR55_cds_4314
   MetaNetX MNXR97813

95. D-xylonate transport via diffusion (extracellular)
   D-Xylonate [extracellular space] <=> D-Xylonate [periplasm]
   Genes: ECOR55_cds_0339 or ECOR55_cds_0706 or ECOR55_cds_2550

96. D-lactate transport via diffusion (extracellular to periplasm)
   D-Lactate [extracellular space] <=> D-Lactate [periplasm]
   Genes: ECOR55_cds_0339 or ECOR55_cds_0706 or ECOR55_cds_0939 or ECOR55_cds_1929 or ECOR55_cds_2550 or ECOR55_cds_3510 or ECOR55_cds_4314
   MetaNetX MNXR97840

97. Ethanolamine transport via diffusion (extracellular)
   Ethanolamine [extracellular space] <=> Ethanolamine [periplasm]
   Genes: ECOR55_cds_0339 or ECOR55_cds_0706 or ECOR55_cds_0939 or ECOR55_cds_1929 or ECOR55_cds_2550 or ECOR55_cds_3510 or ECOR55_cds_4314
   Rhea 32747, 32748; MetaNetX MNXR97974

98. Ethanesulfonate transport via diffusion (extracellular to periplasm)
   Ethanesulfonate [extracellular space] <=> Ethanesulfonate [periplasm]
   Genes: ECOR55_cds_0339 or ECOR55_cds_0706 or ECOR55_cds_0939 or ECOR55_cds_1742 or ECOR55_cds_1929 or ECOR55_cds_2550 or ECOR55_cds_3271 or ECOR55_cds_3510 or ECOR55_cds_4314
   MetaNetX MNXR97978

99. Ethanol transport via diffusion (extracellular to periplasm)
   Ethanol [extracellular space] <=> Ethanol [periplasm]
   Genes: ECOR55_cds_0339 or ECOR55_cds_0706 or ECOR55_cds_0939 or ECOR55_cds_1742 or ECOR55_cds_1929 or ECOR55_cds_2550 or ECOR55_cds_3271 or ECOR55_cds_3510 or ECOR55_cds_4314
   Rhea 35267, 35268; MetaNetX MNXR97980

100. Fructose 6-phosphate transport via diffusion (extracellular to periplasm)
   D-Fructose 6-phosphate [extracellular space] <=> D-Fructose 6-phosphate [periplasm]
   Genes: ECOR55_cds_0339 or ECOR55_cds_0706 or ECOR55_cds_0939 or ECOR55_cds_1929 or ECOR55_cds_2550 or ECOR55_cds_3510 or ECOR55_cds_4314
   MetaNetX MNXR99076

101. Formaldehyde transport via diffusion (extracellular to periplasm)
   Formaldehyde [extracellular space] <=> Formaldehyde [periplasm]
   Genes: ECOR55_cds_0339 or ECOR55_cds_0706 or ECOR55_cds_0939 or ECOR55_cds_1929 or ECOR55_cds_2550 or ECOR55_cds_3510 or ECOR55_cds_4314
   MetaNetX MNXR99238

102. Iron (II) transport via diffusion (extracellular to periplasm)
   Fe2+ [extracellular space] <=> Fe2+ [periplasm]
   Genes: ECOR55_cds_0077 or ECOR55_cds_0339 or ECOR55_cds_0706 or ECOR55_cds_0939 or ECOR55_cds_1742 or ECOR55_cds_1929 or ECOR55_cds_2550 or ECOR55_cds_3271 or ECOR55_cds_3510 or ECOR55_cds_4314
   Rhea 28486, 28487; MetaNetX MNXR99505

103. Iron (III) transport via diffusion (extracellular to periplasm)
   Iron (Fe3+) [extracellular space] <=> Iron (Fe3+) [periplasm]
   Genes: ECOR55_cds_0339 or ECOR55_cds_0706 or ECOR55_cds_0939 or ECOR55_cds_1742 or ECOR55_cds_1929 or ECOR55_cds_2550 or ECOR55_cds_3271 or ECOR55_cds_3510 or ECOR55_cds_4314
   Rhea 34971, 34972; MetaNetX MNXR99522

104. Formamide transport via diffusion extracellular to periplasm
   Formamide [extracellular space] <=> Formamide [periplasm]
   Genes: ECOR55_cds_0339 or ECOR55_cds_0939 or ECOR55_cds_1929 or ECOR55_cds_2550 or ECOR55_cds_3510 or ECOR55_cds_4314
   MetaNetX MNXR99611

105. Formate transport via diffusion (extracellular to periplasm)
   Formate [extracellular space] <=> Formate [periplasm]
   Genes: ECOR55_cds_0339 or ECOR55_cds_0706 or ECOR55_cds_0939 or ECOR55_cds_1742 or ECOR55_cds_1929 or ECOR55_cds_2550 or ECOR55_cds_3271 or ECOR55_cds_3510 or ECOR55_cds_4314
   Rhea 29679, 29680; MetaNetX MNXR99620

106. Fructoselysine transporter via diffusion (extracellular)
   Fructoselysine [extracellular space] <=> Fructoselysine [periplasm]
   Genes: ECOR55_cds_0339 or ECOR55_cds_0706 or ECOR55_cds_0939 or ECOR55_cds_1929 or ECOR55_cds_2550 or ECOR55_cds_3510 or ECOR55_cds_4314
   Rhea 28454, 28455; MetaNetX MNXR99657

107. D-fructuronate transport via diffusion (extracellular)
   D-Fructuronate [extracellular space] <=> D-Fructuronate [periplasm]
   Genes: ECOR55_cds_0339 or ECOR55_cds_0706 or ECOR55_cds_0939 or ECOR55_cds_1929 or ECOR55_cds_2550 or ECOR55_cds_3510 or ECOR55_cds_4314
   MetaNetX MNXR99659

108. D-fructose transport via diffusion (extracellular to periplasm)
   D-Fructose [extracellular space] <=> D-Fructose [periplasm]
   Genes: ECOR55_cds_0339 or ECOR55_cds_0706 or ECOR55_cds_0939 or ECOR55_cds_1929 or ECOR55_cds_2550 or ECOR55_cds_3510 or ECOR55_cds_4314
   MetaNetX MNXR99663

109. L-fucose transport via diffusion (extracellular to periplasm)
   L-Fucose [extracellular space] <=> L-Fucose [periplasm]
   Genes: ECOR55_cds_0339 or ECOR55_cds_0706 or ECOR55_cds_0939 or ECOR55_cds_1929 or ECOR55_cds_2550 or ECOR55_cds_3510 or ECOR55_cds_4314
   MetaNetX MNXR99704

110. Fumarate transport via diffusion (extracellular to periplasm)
   Fumarate [extracellular space] <=> Fumarate [periplasm]
   Genes: ECOR55_cds_0339 or ECOR55_cds_0706 or ECOR55_cds_0939 or ECOR55_cds_1929 or ECOR55_cds_2550 or ECOR55_cds_3510 or ECOR55_cds_4314
   MetaNetX MNXR99715

111. Fusidic acid transport via diffusion (extracellular to periplasm)
   Fusidic acid [extracellular space] <=> Fusidic acid [periplasm]
   Genes: ECOR55_cds_0339 or ECOR55_cds_0706 or ECOR55_cds_1929 or ECOR55_cds_2550 or ECOR55_cds_3510
   Rhea 35103, 35104; MetaNetX MNXR99717

112. D-glucose 1-phosphate transport via diffusion
   D-Glucose 1-phosphate [extracellular space] <=> D-Glucose 1-phosphate [periplasm]
   Genes: ECOR55_cds_0339 or ECOR55_cds_0706 or ECOR55_cds_0939 or ECOR55_cds_1929 or ECOR55_cds_2550 or ECOR55_cds_3510 or ECOR55_cds_4314
   MetaNetX MNXR99849

113. Glycero-3-phosphocholine transport via diffusion (extracellular to periplasm)
   Sn-Glycero-3-phosphocholine [extracellular space] <=> Sn-Glycero-3-phosphocholine [periplasm]
   Genes: ECOR55_cds_0339 or ECOR55_cds_0706 or ECOR55_cds_0939 or ECOR55_cds_1929 or ECOR55_cds_2550 or ECOR55_cds_3510 or ECOR55_cds_4314
   Rhea 32911, 32912; MetaNetX MNXR99874

114. Glycero-3-phosphoethanolamine transport via diffusion (extracellular to periplasm)
   Sn-Glycero-3-phosphoethanolamine [extracellular space] <=> Sn-Glycero-3-phosphoethanolamine [periplasm]
   Genes: ECOR55_cds_0339 or ECOR55_cds_0706 or ECOR55_cds_0939 or ECOR55_cds_1929 or ECOR55_cds_2550 or ECOR55_cds_3510 or ECOR55_cds_4314
   MetaNetX MNXR99884

115. Glycerophoglycerol transport via diffusion (extracellular to periplasm)
   Glycerophosphoglycerol [extracellular space] <=> Glycerophosphoglycerol [periplasm]
   Genes: ECOR55_cds_0339 or ECOR55_cds_0706 or ECOR55_cds_0939 or ECOR55_cds_1929 or ECOR55_cds_2550 or ECOR55_cds_3510 or ECOR55_cds_4314
   MetaNetX MNXR99886

116. Glycero-3-phospho-1-inositol transport via diffusion (extracellular to periplasm)
   Sn-Glycero-3-phospho-1-inositol [extracellular space] <=> Sn-Glycero-3-phospho-1-inositol [periplasm]
   Genes: ECOR55_cds_0339 or ECOR55_cds_0706 or ECOR55_cds_0939 or ECOR55_cds_1929 or ECOR55_cds_2550 or ECOR55_cds_3510 or ECOR55_cds_4314
   Rhea 32915, 32916; MetaNetX MNXR99888

117. Glycerophosphserine transport via diffusion (extracellular to periplasm)
   Glycerophosphoserine [extracellular space] <=> Glycerophosphoserine [periplasm]
   Genes: ECOR55_cds_0339 or ECOR55_cds_0706 or ECOR55_cds_0939 or ECOR55_cds_1929 or ECOR55_cds_2550 or ECOR55_cds_3510 or ECOR55_cds_4314
   MetaNetX MNXR99893

118. Glucose 6-phosphate transport via diffusion (extracellular to periplasm)
   D-Glucose 6-phosphate [extracellular space] <=> D-Glucose 6-phosphate [periplasm]
   Genes: ECOR55_cds_0339 or ECOR55_cds_0706 or ECOR55_cds_0939 or ECOR55_cds_1929 or ECOR55_cds_2550 or ECOR55_cds_3510 or ECOR55_cds_4314
   MetaNetX MNXR99915

119. D-galactose 1-phosphate transport via diffusion (extracellular to periplasm)
   Alpha-D-Galactose 1-phosphate [extracellular space] <=> Alpha-D-Galactose 1-phosphate [periplasm]
   Genes: ECOR55_cds_0339 or ECOR55_cds_0706 or ECOR55_cds_0939 or ECOR55_cds_1929 or ECOR55_cds_2550 or ECOR55_cds_3510 or ECOR55_cds_4314
   MetaNetX MNXR99923

120. D Galactosamine transport transport via diffusion extracellular to periplasm
   D Galactosamine C6H13NO5 [extracellular space] <=> D Galactosamine C6H13NO5 [periplasm]
   Genes: ECOR55_cds_0339 or ECOR55_cds_0706 or ECOR55_cds_2550 or ECOR55_cds_3510
   MetaNetX MNXR99933

121. Beta D-galactose transport via diffusion (extracellular to periplasm)
   Beta D-Galactose [extracellular space] <=> Beta D-Galactose [periplasm]
   Genes: ECOR55_cds_0339 or ECOR55_cds_0706 or ECOR55_cds_0939 or ECOR55_cds_1929 or ECOR55_cds_2550 or ECOR55_cds_3510 or ECOR55_cds_4314
   MetaNetX MNXR99953

122. L-galactonate transport via diffusion (extracellular to periplasm)
   L-Galactonate [extracellular space] <=> L-Galactonate [periplasm]
   Genes: ECOR55_cds_0339 or ECOR55_cds_0706 or ECOR55_cds_0939 or ECOR55_cds_1929 or ECOR55_cds_2550 or ECOR55_cds_3510 or ECOR55_cds_4314
   MetaNetX MNXR99959

123. D-galactonate transport via diffusion (extracellular to periplasm)
   D-Galactonate [extracellular space] <=> D-Galactonate [periplasm]
   Genes: ECOR55_cds_0339 or ECOR55_cds_0706 or ECOR55_cds_0939 or ECOR55_cds_1929 or ECOR55_cds_2550 or ECOR55_cds_3510 or ECOR55_cds_4314
   MetaNetX MNXR99961

124. D-galactarte transport via diffusion (extracellular to periplasm)
   D-Galactarate [extracellular space] <=> D-Galactarate [periplasm]
   Genes: ECOR55_cds_0339 or ECOR55_cds_0706 or ECOR55_cds_0939 or ECOR55_cds_1929 or ECOR55_cds_2550 or ECOR55_cds_3510 or ECOR55_cds_4314
   Rhea 28478, 28479; MetaNetX MNXR99963

125. Galactitol transport via diffusion (extracellular to periplasm)
   Galactitol [extracellular space] <=> Galactitol [periplasm]
   Genes: ECOR55_cds_0339 or ECOR55_cds_0706 or ECOR55_cds_0939 or ECOR55_cds_1929 or ECOR55_cds_2550 or ECOR55_cds_3510 or ECOR55_cds_4314
   Rhea 33143, 33144; MetaNetX MNXR100019

126. D-galacturonate transport via diffusion (extracellular to periplasm)
   D-Galacturonate [extracellular space] <=> D-Galacturonate [periplasm]
   Genes: ECOR55_cds_0339 or ECOR55_cds_0706 or ECOR55_cds_0939 or ECOR55_cds_1742 or ECOR55_cds_1929 or ECOR55_cds_2550 or ECOR55_cds_3271 or ECOR55_cds_3510 or ECOR55_cds_4314
   MetaNetX MNXR100021

127. D-galactose transport via diffusion (extracellular to periplasm)
   D-Galactose [extracellular space] <=> D-Galactose [periplasm]
   Genes: ECOR55_cds_0339 or ECOR55_cds_0706 or ECOR55_cds_0939 or ECOR55_cds_1929 or ECOR55_cds_2550 or ECOR55_cds_3510 or ECOR55_cds_4314
   Rhea 34915, 34916; MetaNetX MNXR100025

128. D-glucosamine 6-phosphate transport via diffusion (extracellular to periplasm)
   D-Glucosamine 6-phosphate [extracellular space] <=> D-Glucosamine 6-phosphate [periplasm]
   Genes: ECOR55_cds_0339 or ECOR55_cds_0706 or ECOR55_cds_0939 or ECOR55_cds_1929 or ECOR55_cds_2550 or ECOR55_cds_3510 or ECOR55_cds_4314
   MetaNetX MNXR100031

129. D-glucosamine transport via diffusion (extracellular to periplasm)
   D-Glucosamine [extracellular space] <=> D-Glucosamine [periplasm]
   Genes: ECOR55_cds_0339 or ECOR55_cds_0706 or ECOR55_cds_0939 or ECOR55_cds_1929 or ECOR55_cds_2550 or ECOR55_cds_3510 or ECOR55_cds_4314
   MetaNetX MNXR100035

130. Gamma-butyrobetaine transport via diffusion (extracellular to periplasm)
   Gamma-butyrobetaine [extracellular space] <=> Gamma-butyrobetaine [periplasm]
   Genes: ECOR55_cds_0339 or ECOR55_cds_0706 or ECOR55_cds_0939 or ECOR55_cds_1929 or ECOR55_cds_2550 or ECOR55_cds_3510 or ECOR55_cds_4314
   Rhea 32835, 32836; MetaNetX MNXR100053

131. GDP transport via diffusion (extracellular to periplasm)
   GDP [extracellular space] <=> GDP [periplasm]
   Genes: ECOR55_cds_0339 or ECOR55_cds_0706 or ECOR55_cds_0939 or ECOR55_cds_1929 or ECOR55_cds_2550 or ECOR55_cds_3510 or ECOR55_cds_4314
   MetaNetX MNXR100096

132. D-gluconate transport via diffusion (extracellular to periplasm)
   D-Gluconate [extracellular space] <=> D-Gluconate [periplasm]
   Genes: ECOR55_cds_0339 or ECOR55_cds_0706 or ECOR55_cds_0939 or ECOR55_cds_1929 or ECOR55_cds_2550 or ECOR55_cds_3510 or ECOR55_cds_4314
   MetaNetX MNXR100210

133. D-glucarate transport via diffusion (extracellular to periplasm)
   D-Glucarate [extracellular space] <=> D-Glucarate [periplasm]
   Genes: ECOR55_cds_0339 or ECOR55_cds_0706 or ECOR55_cds_0939 or ECOR55_cds_1929 or ECOR55_cds_2550 or ECOR55_cds_3510 or ECOR55_cds_4314
   Rhea 28474, 28475; MetaNetX MNXR100222

134. D-glucuronate 1-phosphate transport via diffusion (extracellular to periplasm)
   D-Glucuronate 1-phosphate [extracellular space] <=> D-Glucuronate 1-phosphate [periplasm]
   Genes: ECOR55_cds_0339 or ECOR55_cds_0706 or ECOR55_cds_0939 or ECOR55_cds_1929 or ECOR55_cds_2550 or ECOR55_cds_3510 or ECOR55_cds_4314
   MetaNetX MNXR100231

135. D-glucuronat transport via diffusion (extracellular to periplasm)
   D-Glucuronate [extracellular space] <=> D-Glucuronate [periplasm]
   Genes: ECOR55_cds_0339 or ECOR55_cds_0706 or ECOR55_cds_0939 or ECOR55_cds_1742 or ECOR55_cds_1929 or ECOR55_cds_2550 or ECOR55_cds_3271 or ECOR55_cds_3510 or ECOR55_cds_4314
   MetaNetX MNXR100235

136. Glucose transport via diffusion (extracellular to periplasm)
   D-Glucose [extracellular space] <=> D-Glucose [periplasm]
   Genes: ECOR55_cds_0339 or ECOR55_cds_0706 or ECOR55_cds_2550 or ECOR55_cds_3510
   MetaNetX MNXR100188

137. L-glutamine transport via diffusion (extracellular to periplasm)
   L-Glutamine [extracellular space] <=> L-Glutamine [periplasm]
   Genes: ECOR55_cds_0339 or ECOR55_cds_0706 or ECOR55_cds_0939 or ECOR55_cds_1929 or ECOR55_cds_2550 or ECOR55_cds_3510 or ECOR55_cds_4314
   MetaNetX MNXR100259

138. L-glutamate transport via diffusion (extracellular to periplasm)
   L-Glutamate [extracellular space] <=> L-Glutamate [periplasm]
   Genes: ECOR55_cds_0339 or ECOR55_cds_0706 or ECOR55_cds_0939 or ECOR55_cds_1929 or ECOR55_cds_2550 or ECOR55_cds_3510 or ECOR55_cds_4314
   MetaNetX MNXR100301

139. Glyceraldehyde transport via diffusion (extracellular to periplasm)
   D-Glyceraldehyde [extracellular space] <=> D-Glyceraldehyde [periplasm]
   Genes: ECOR55_cds_0339 or ECOR55_cds_0706 or ECOR55_cds_0939 or ECOR55_cds_1929 or ECOR55_cds_2550 or ECOR55_cds_3510 or ECOR55_cds_4314
   MetaNetX MNXR100311

140. Glycine betaine transport via diffusion (extracellular to periplasm)
   Glycine betaine [extracellular space] <=> Glycine betaine [periplasm]
   Genes: ECOR55_cds_0339 or ECOR55_cds_0706 or ECOR55_cds_0939 or ECOR55_cds_1929 or ECOR55_cds_2550 or ECOR55_cds_3510 or ECOR55_cds_4314
   Rhea 28943, 28944; MetaNetX MNXR100317

141. Glycerol-2-phosphate transport via diffusion (extracellular to periplasm)
   Glycerol 2-phosphate [extracellular space] <=> Glycerol 2-phosphate [periplasm]
   Genes: ECOR55_cds_0339 or ECOR55_cds_0706 or ECOR55_cds_0939 or ECOR55_cds_1929 or ECOR55_cds_2550 or ECOR55_cds_3510 or ECOR55_cds_4314
   MetaNetX MNXR100319

142. Glycerol-3-phosphate transport via diffusion (extracellular to periplasm)
   Glycerol 3-phosphate [extracellular space] <=> Glycerol 3-phosphate [periplasm]
   Genes: ECOR55_cds_0339 or ECOR55_cds_0706 or ECOR55_cds_0939 or ECOR55_cds_1929 or ECOR55_cds_2550 or ECOR55_cds_3510 or ECOR55_cds_4314
   Rhea 34967, 34968; MetaNetX MNXR100308

143. D-glycerate transport via diffusion (extracellular to periplasm)
   (R)-Glycerate [extracellular space] <=> (R)-Glycerate [periplasm]
   Genes: ECOR55_cds_0339 or ECOR55_cds_0706 or ECOR55_cds_0939 or ECOR55_cds_1929 or ECOR55_cds_2550 or ECOR55_cds_3510 or ECOR55_cds_4314
   MetaNetX MNXR100323

144. Glycolate transport via diffusion (extracellular to periplasm)
   Glycolate [extracellular space] <=> Glycolate [periplasm]
   Genes: ECOR55_cds_0339 or ECOR55_cds_0706 or ECOR55_cds_0939 or ECOR55_cds_1929 or ECOR55_cds_2550 or ECOR55_cds_3510 or ECOR55_cds_4314
   Rhea 29447, 29448; MetaNetX MNXR100333

145. Glycerol transport via diffusion (extracellular to periplasm)
   Glycerol [extracellular space] <=> Glycerol [periplasm]
   Genes: ECOR55_cds_0339 or ECOR55_cds_0706 or ECOR55_cds_0939 or ECOR55_cds_1742 or ECOR55_cds_1929 or ECOR55_cds_2550 or ECOR55_cds_3271 or ECOR55_cds_3510 or ECOR55_cds_4314
   Rhea 29675, 29676; MetaNetX MNXR100343

146. Glycine transport via diffusion (extracellular to periplasm)
   Glycine [extracellular space] <=> Glycine [periplasm]
   Genes: ECOR55_cds_0339 or ECOR55_cds_0706 or ECOR55_cds_0939 or ECOR55_cds_1929 or ECOR55_cds_2550 or ECOR55_cds_3510 or ECOR55_cds_4314
   MetaNetX MNXR100371

147. GMP transport via diffusion (extracellular to periplasm)
   GMP [extracellular space] <=> GMP [periplasm]
   Genes: ECOR55_cds_0339 or ECOR55_cds_0706 or ECOR55_cds_0939 or ECOR55_cds_1929 or ECOR55_cds_2550 or ECOR55_cds_3510 or ECOR55_cds_4314
   MetaNetX MNXR100386

148. Guanosine transport via diffusion (extracellular to periplasm)
   Guanosine [extracellular space] <=> Guanosine [periplasm]
   Genes: ECOR55_cds_0339 or ECOR55_cds_0706 or ECOR55_cds_0939 or ECOR55_cds_1929 or ECOR55_cds_2550 or ECOR55_cds_3510 or ECOR55_cds_4314
   MetaNetX MNXR100433

149. Glutathione transport via diffusion (extracellular to periplasm)
   Reduced glutathione [extracellular space] <=> Reduced glutathione [periplasm]
   Genes: ECOR55_cds_0339 or ECOR55_cds_0706 or ECOR55_cds_0939 or ECOR55_cds_1929 or ECOR55_cds_2550 or ECOR55_cds_3510 or ECOR55_cds_4314
   MetaNetX MNXR100449

150. GTP transport via diffusion (extracellular to periplasm)
   GTP [extracellular space] <=> GTP [periplasm]
   Genes: ECOR55_cds_0339 or ECOR55_cds_0706 or ECOR55_cds_0939 or ECOR55_cds_1929 or ECOR55_cds_2550 or ECOR55_cds_3510 or ECOR55_cds_4314
   MetaNetX MNXR100462

151. Hydrogen peroxide transport via diffusion (external)
   Hydrogen peroxide [extracellular space] <=> Hydrogen peroxide [periplasm]
   Genes: ECOR55_cds_0339 or ECOR55_cds_0706 or ECOR55_cds_0939 or ECOR55_cds_1929 or ECOR55_cds_2550 or ECOR55_cds_3510 or ECOR55_cds_4314 (can also be spontaneous)
   MetaNetX MNXR98640

152. H2O transport via diffusion (extracellular to periplasm)
   H2O [extracellular space] <=> H2O [periplasm]
   Genes: ECOR55_cds_0339 or ECOR55_cds_0706 or ECOR55_cds_0728 or ECOR55_cds_0939 or ECOR55_cds_1639 or ECOR55_cds_1742 or ECOR55_cds_1929 or ECOR55_cds_2426 or ECOR55_cds_2550 or ECOR55_cds_3271 or ECOR55_cds_3510 or ECOR55_cds_4314 (can also be spontaneous)
   Rhea 29667, 29668; MetaNetX MNXR98641

153. H2s transport via diffusion (extracellular to periplasm)
   Hydrogen sulfide [extracellular space] <=> Hydrogen sulfide [periplasm]
   Genes: ECOR55_cds_0339 or ECOR55_cds_0706 or ECOR55_cds_0939 or ECOR55_cds_1929 or ECOR55_cds_2550 or ECOR55_cds_3510 or ECOR55_cds_4314
   MetaNetX MNXR100494

154. Hydrogen transport via diffusion (extracellular to periplasm)
   Hydrogen [extracellular space] <=> Hydrogen [periplasm]
   Genes: ECOR55_cds_0339 or ECOR55_cds_0706 or ECOR55_cds_0939 or ECOR55_cds_1742 or ECOR55_cds_1929 or ECOR55_cds_2550 or ECOR55_cds_3271 or ECOR55_cds_3510 or ECOR55_cds_4314
   MetaNetX MNXR100495

155. Mercury (Hg+2) transport via diffusion (extracellular to periplasm)
   Mercury charged 2 [extracellular space] <=> Mercury charged 2 [periplasm]
   Genes: ECOR55_cds_0339 or ECOR55_cds_0706 or ECOR55_cds_0939 or ECOR55_cds_1929 or ECOR55_cds_2550 or ECOR55_cds_3510 or ECOR55_cds_4314
   Rhea 32815, 32816; MetaNetX MNXR100625

156. L-histidine transport via diffusion (extracellular to periplasm)
   L-Histidine [extracellular space] <=> L-Histidine [periplasm]
   Genes: ECOR55_cds_0339 or ECOR55_cds_0706 or ECOR55_cds_0939 or ECOR55_cds_1929 or ECOR55_cds_2550 or ECOR55_cds_3510 or ECOR55_cds_4314
   MetaNetX MNXR100649

157. L-homoserine transport via diffusion (extracellular to periplasm)
   L-Homoserine [extracellular space] <=> L-Homoserine [periplasm]
   Genes: ECOR55_cds_0339 or ECOR55_cds_0706 or ECOR55_cds_0939 or ECOR55_cds_1929 or ECOR55_cds_2550 or ECOR55_cds_3510 or ECOR55_cds_4314
   MetaNetX MNXR100678

158. Hexanoate transport via diffusion (extracellular to periplasm)
   Hexanoate (n-C6:0) [extracellular space] <=> Hexanoate (n-C6:0) [periplasm]
   Genes: ECOR55_cds_0339 or ECOR55_cds_0706 or ECOR55_cds_0939 or ECOR55_cds_1929 or ECOR55_cds_2550 or ECOR55_cds_3510 or ECOR55_cds_4314
   MetaNetX MNXR100750

159. Hypoxanthine transport via diffusion (extracellular to periplasm)
   Hypoxanthine [extracellular space] <=> Hypoxanthine [periplasm]
   Genes: ECOR55_cds_0339 or ECOR55_cds_0706 or ECOR55_cds_0939 or ECOR55_cds_1742 or ECOR55_cds_1929 or ECOR55_cds_2550 or ECOR55_cds_3271 or ECOR55_cds_3510 or ECOR55_cds_4314
   MetaNetX MNXR100749

160. Proton transport via diffusion (extracellular to periplasm)
   H+ [extracellular space] <=> H+ [periplasm]
   Genes: ECOR55_cds_0339 or ECOR55_cds_0706 or ECOR55_cds_0939 or ECOR55_cds_1742 or ECOR55_cds_1929 or ECOR55_cds_2550 or ECOR55_cds_3271 or ECOR55_cds_3510 or ECOR55_cds_4314
   Rhea 34979, 34980; MetaNetX MNXR100765

161. Citrate transport via diffusion extracellular to periplasm
   Isocitrate [extracellular space] <=> Isocitrate [periplasm]
   Genes: ECOR55_cds_0339 or ECOR55_cds_0939 or ECOR55_cds_1929 or ECOR55_cds_2550 or ECOR55_cds_3510 or ECOR55_cds_4314
   MetaNetX MNXR100788

162. L-idonate transport via diffusion (extracellular to periplasm)
   L-Idonate [extracellular space] <=> L-Idonate [periplasm]
   Genes: ECOR55_cds_0339 or ECOR55_cds_0706 or ECOR55_cds_0939 or ECOR55_cds_1929 or ECOR55_cds_2550 or ECOR55_cds_3510 or ECOR55_cds_4314
   MetaNetX MNXR100804

163. L-isoleucine transport via diffusion (extracellular to periplasm)
   L-Isoleucine [extracellular space] <=> L-Isoleucine [periplasm]
   Genes: ECOR55_cds_0339 or ECOR55_cds_0706 or ECOR55_cds_0939 or ECOR55_cds_1742 or ECOR55_cds_1929 or ECOR55_cds_2550 or ECOR55_cds_3271 or ECOR55_cds_3510 or ECOR55_cds_4314
   MetaNetX MNXR100824

164. IMP transport via diffusion (extracellular to periplasm)
   IMP [extracellular space] <=> IMP [periplasm]
   Genes: ECOR55_cds_0339 or ECOR55_cds_0706 or ECOR55_cds_0939 or ECOR55_cds_1929 or ECOR55_cds_2550 or ECOR55_cds_3510 or ECOR55_cds_4314
   MetaNetX MNXR100831

165. Indole transport via diffusion (extracellular to periplasm)
   Indole [extracellular space] <=> Indole [periplasm]
   Genes: ECOR55_cds_0339 or ECOR55_cds_0706 or ECOR55_cds_0939 or ECOR55_cds_1929 or ECOR55_cds_2550 or ECOR55_cds_3510 or ECOR55_cds_4314
   MetaNetX MNXR100836

166. Inositol transport via diffusion (extracellular to periplasm)
   Myo-Inositol [extracellular space] <=> Myo-Inositol [periplasm]
   Genes: ECOR55_cds_0339 or ECOR55_cds_0706 or ECOR55_cds_0939 or ECOR55_cds_1929 or ECOR55_cds_2550 or ECOR55_cds_3510 or ECOR55_cds_4314
   Rhea 32867, 32868; MetaNetX MNXR100848

167. Isethionate transport via diffusion (extracellular to periplasm)
   Isethionic acid [extracellular space] <=> Isethionic acid [periplasm]
   Genes: ECOR55_cds_0339 or ECOR55_cds_0706 or ECOR55_cds_0939 or ECOR55_cds_1742 or ECOR55_cds_1929 or ECOR55_cds_2550 or ECOR55_cds_3271 or ECOR55_cds_3510 or ECOR55_cds_4314
   MetaNetX MNXR100881

168. Potassium transport via diffusion (extracellular to periplasm)
   Potassium [extracellular space] <=> Potassium [periplasm]
   Genes: ECOR55_cds_0339 or ECOR55_cds_0706 or ECOR55_cds_0939 or ECOR55_cds_1742 or ECOR55_cds_1929 or ECOR55_cds_2550 or ECOR55_cds_3271 or ECOR55_cds_3510 or ECOR55_cds_4314
   Rhea 29463, 29464; MetaNetX MNXR100950

169. L-alanyl-D-glutamate transport via diffusion (extracellular to periplasm)
   L-alanine-D-glutamate [extracellular space] <=> L-alanine-D-glutamate [periplasm]
   Genes: ECOR55_cds_0339 or ECOR55_cds_0706 or ECOR55_cds_1929 or ECOR55_cds_2550 or ECOR55_cds_3510
   Rhea 35127, 35128; MetaNetX MNXR101003

170. L-alanyl-L-glutamate transport via diffusion (extracellular to periplasm)
   L-alanine-L-glutamate [extracellular space] <=> L-alanine-L-glutamate [periplasm]
   Genes: ECOR55_cds_0339 or ECOR55_cds_0706 or ECOR55_cds_1929 or ECOR55_cds_2550 or ECOR55_cds_3510
   Rhea 35135, 35136; MetaNetX MNXR101005

171. Lactose transport via diffusion (extracellular to periplasm)
   Lactose [extracellular space] <=> Lactose [periplasm]
   Genes: ECOR55_cds_0339 or ECOR55_cds_0706 or ECOR55_cds_0939 or ECOR55_cds_1929 or ECOR55_cds_2550 or ECOR55_cds_3510 or ECOR55_cds_4314
   MetaNetX MNXR101027

172. L-leucine transport via diffusion (extracellular to periplasm)
   L-Leucine [extracellular space] <=> L-Leucine [periplasm]
   Genes: ECOR55_cds_0339 or ECOR55_cds_0706 or ECOR55_cds_0939 or ECOR55_cds_1742 or ECOR55_cds_1929 or ECOR55_cds_2550 or ECOR55_cds_3271 or ECOR55_cds_3510 or ECOR55_cds_4314
   MetaNetX MNXR101057

173. Lipoate transport via diffusion (extracellular to periplasm)
   Lipoate [extracellular space] <=> Lipoate [periplasm]
   Genes: ECOR55_cds_0339 or ECOR55_cds_0706 or ECOR55_cds_1929 or ECOR55_cds_2550 or ECOR55_cds_3510
   Rhea 29755, 29756; MetaNetX MNXR101092

174. L-lysine transport via diffusion (extracellular to periplasm)
   L-Lysine [extracellular space] <=> L-Lysine [periplasm]
   Genes: ECOR55_cds_0339 or ECOR55_cds_0706 or ECOR55_cds_0939 or ECOR55_cds_1742 or ECOR55_cds_1929 or ECOR55_cds_2550 or ECOR55_cds_3271 or ECOR55_cds_3510 or ECOR55_cds_4314
   MetaNetX MNXR101269

175. L-Lyxose transport via diffusion (extracellular to periplasm)
   L-Lyxose [extracellular space] <=> L-Lyxose [periplasm]
   Genes: ECOR55_cds_0339 or ECOR55_cds_0706 or ECOR55_cds_0939 or ECOR55_cds_1929 or ECOR55_cds_2550 or ECOR55_cds_3510 or ECOR55_cds_4314
   MetaNetX MNXR101272

176. L-lactate transport via diffusion (extracellular to periplasm)
   L-Lactate [extracellular space] <=> L-Lactate [periplasm]
   Genes: ECOR55_cds_0339 or ECOR55_cds_0706 or ECOR55_cds_0939 or ECOR55_cds_1929 or ECOR55_cds_2550 or ECOR55_cds_3510 or ECOR55_cds_4314
   Rhea 34987, 34988; MetaNetX MNXR100999

177. D-Malate transport via diffusion (extracellular to periplasm)
   D-Malate [extracellular space] <=> D-Malate [periplasm]
   Genes: ECOR55_cds_0339 or ECOR55_cds_0706 or ECOR55_cds_0939 or ECOR55_cds_1929 or ECOR55_cds_2550 or ECOR55_cds_3510 or ECOR55_cds_4314
   MetaNetX MNXR101341

178. Malate transport via diffusion (extracellular to periplasm)
   L-Malate [extracellular space] <=> L-Malate [periplasm]
   Genes: ECOR55_cds_0339 or ECOR55_cds_0706 or ECOR55_cds_0939 or ECOR55_cds_1929 or ECOR55_cds_2550 or ECOR55_cds_3510 or ECOR55_cds_4314
   MetaNetX MNXR101367

179. Mannose 6-phosphate transport via diffusion (extracellular to periplasm)
   D-Mannose 6-phosphate [extracellular space] <=> D-Mannose 6-phosphate [periplasm]
   Genes: ECOR55_cds_0339 or ECOR55_cds_0706 or ECOR55_cds_0939 or ECOR55_cds_1929 or ECOR55_cds_2550 or ECOR55_cds_3510 or ECOR55_cds_4314
   MetaNetX MNXR101385

180. 2-O-alpha-mannosyl-D-glycerate transport via diffusion (extracellular to periplasm)
   2(alpha-D-Mannosyl)-D-glycerate [extracellular space] <=> 2(alpha-D-Mannosyl)-D-glycerate [periplasm]
   Genes: ECOR55_cds_0339 or ECOR55_cds_0706 or ECOR55_cds_0939 or ECOR55_cds_1929 or ECOR55_cds_2550 or ECOR55_cds_3510 or ECOR55_cds_4314
   MetaNetX MNXR101395

181. D-mannose transport via diffusion (extracellular to periplasm)
   D-Mannose [extracellular space] <=> D-Mannose [periplasm]
   Genes: ECOR55_cds_0339 or ECOR55_cds_0706 or ECOR55_cds_0939 or ECOR55_cds_1929 or ECOR55_cds_2550 or ECOR55_cds_3510 or ECOR55_cds_4314
   MetaNetX MNXR101402

182. Melibiose transport via diffusion (extracellular to periplasm)
   Melibiose [extracellular space] <=> Melibiose [periplasm]
   Genes: ECOR55_cds_0339 or ECOR55_cds_0706 or ECOR55_cds_0939 or ECOR55_cds_1929 or ECOR55_cds_2550 or ECOR55_cds_3510 or ECOR55_cds_4314
   MetaNetX MNXR138589

183. Methanol transport via diffusion (extracellular to periplasm)
   Methanol [extracellular space] <=> Methanol [periplasm]
   Genes: ECOR55_cds_0339 or ECOR55_cds_0706 or ECOR55_cds_1742 or ECOR55_cds_1929 or ECOR55_cds_2550 or ECOR55_cds_3271 or ECOR55_cds_3510 (can also be spontaneous)
   Rhea 34871, 34872; MetaNetX MNXR101464

184. D-methionine transport via diffusion (extracellular to periplasm)
   D-Methionine [extracellular space] <=> D-Methionine [periplasm]
   Genes: ECOR55_cds_0339 or ECOR55_cds_0706 or ECOR55_cds_0939 or ECOR55_cds_1929 or ECOR55_cds_2550 or ECOR55_cds_3510 or ECOR55_cds_4314
   Rhea 34911, 34912; MetaNetX MNXR101473

185. L-methionine S-oxide diffusion (extracellular)
   L-Methionine Sulfoxide [extracellular space] <=> L-Methionine Sulfoxide [periplasm]
   Genes: ECOR55_cds_0339 or ECOR55_cds_0706 or ECOR55_cds_0939 or ECOR55_cds_1929 or ECOR55_cds_2550 or ECOR55_cds_3510 or ECOR55_cds_4314
   MetaNetX MNXR101483